One subsystem of Path2Models BMID000000141331, a genome-scale metabolic model of Bifidobacterium animalis subsp. lactis (strain AD011): 10 reactions and 3 genes.
The model assigns no subsystems; reactions are grouped by the KEGG pathway of their KEGG reaction, so a group may be only a fragment of its pathway. Arrows are two-way because the pipeline did not curate directions.

reaction | equation | compartment | EC | gene rule | PMID
L-Isoleucine:oxygen oxidoreductase (deaminating) | H2O + L-isoleucine zwitterion + dioxygen <=> NH4(+) + hydrogen peroxide + (S)-3-methyl-2-oxovalerate | intracellular | 1.4.3.2 | BLA_1413 | -
L-Isoleucine:2-oxoglutarate aminotransferase | 2-oxoglutarate + L-isoleucine zwitterion <=> (S)-3-methyl-2-oxovalerate + L-glutamate | intracellular | 2.6.1.42, 2.6.1.67 | BLA_1413 | -
R07603 | 2 H(+) + (S)-3-methyl-2-oxovalerate + Thiamine diphosphate <=> CO(2) + 2-Methyl-1-hydroxybutyl-TPP | intracellular | 1.2.4.4 | BLA_1228 | -
R07604 | H(+) + [Dihydrolipoyllysine-residue (2-methylpropanoyl)transferase] S-(2-methylbutanoyl)dihydrolipoyllysine + Thiamine diphosphate <=> 2-Methyl-1-hydroxybutyl-TPP + Enzyme N6-(lipoyl)lysine | intracellular | 1.2.4.4 | BLA_1228 | -
enzyme N6-(dihydrolipoyl)lysine:NAD+ oxidoreductase | H(+) + NADH(2-) + Enzyme N6-(lipoyl)lysine <=> dihydrolipoylprotein + NAD(+) | intracellular | 1.8.1.4 | BLA_1228 | -
(S)-2-methylbutanoyl-CoA:enzyme N6-(dihydrolipoyl)lysine S-(2-methylbutanoyl)transferase | dihydrolipoylprotein + 2-methylbutanoyl-CoA <=> CoA + [Dihydrolipoyllysine-residue (2-methylpropanoyl)transferase] S-(2-methylbutanoyl)dihydrolipoyllysine | intracellular | 2.3.1.168 | BLA_1228 | -
L-leucine:NAD+ oxidoreductase (deaminating) | H(+) + NADH(2-) + NH4(+) + 4-methyl-2-oxopentanoate <=> L-leucine zwitterion + H2O + NAD(+) | intracellular | 1.4.1.9 | BLA_1413 | -
L-Leucine:2-oxoglutarate aminotransferase | 4-methyl-2-oxopentanoate + L-glutamate <=> L-leucine zwitterion + 2-oxoglutarate | intracellular | 2.6.1.42, 2.6.1.6, 2.6.1.67 | BLA_1413 | -
L-Valine:2-oxoglutarate aminotransferase | 3-methyl-2-oxobutanoate + L-glutamate <=> L-valine zwitterion + 2-oxoglutarate | intracellular | 2.6.1.42, 2.6.1.6 | BLA_1413 or BLA_1362 | -
L-Valine:NAD+ oxidoreductase(deaminating) | H(+) + NADH(2-) + NH4(+) + 3-methyl-2-oxobutanoate <=> L-valine zwitterion + H2O + NAD(+) | intracellular | 1.4.1.23, 1.4.1.9 | BLA_1362 or BLA_1413 | -

Subsystem: Valine, leucine and isoleucine degradation